# Cardiolipin Biosynthesis CL(8:0/13:0/i-14:0/18:0) (SMP0671197)

Organism: Rattus norvegicus
Category: Metabolite Pathway / Metabolic
Propagated by homology from SMP0228761

## Description
Cardiolipin (CL) is an important component of the inner mitochondrial membrane where it constitutes about 20% of the total lipid composition. It is essential for the optimal function of numerous enzymes that are involved in mitochondrial energy metabolism (Wikipedia). Cardiolipin biosynthesis occurs mainly in the mitochondria, but there also exists an alternative synthesis route for CDP-diacylglycerol that takes place in the endoplasmic reticulum. This second route may supplement this pathway. All membrane-localized enzymes are coloured dark green in the image. First, dihydroxyacetone phosphate (or glycerone phosphate) from glycolysis is used by the cytosolic enzyme glycerol-3-phosphate dehydrogenase [NAD(+)] to synthesize sn-glycerol 3-phosphate. Second, the mitochondrial outer membrane enzyme glycerol-3-phosphate acyltransferase esterifies an acyl-group to the sn-1 position of sn-glycerol 3-phosphate to form 1-acyl-sn-glycerol 3-phosphate (lysophosphatidic acid or LPA). Third, the enzyme 1-acyl-sn-glycerol-3-phosphate acyltransferase converts LPA into phosphatidic acid (PA or 1,2-diacyl-sn-glycerol 3-phosphate) by esterifying an acyl-group to the sn-2 position of the glycerol backbone. PA is then transferred to the inner mitochondrial membrane to continue cardiolipin synthesis. Fourth, magnesium-dependent phosphatidate cytidylyltransferase catalyzes the conversion of PA into CDP-diacylglycerol. Fifth, CDP-diacylglycerol--glycerol-3-phosphate 3-phosphatidyltransferase synthesizes phosphatidylglycerophosphate (PGP). Sixth, phosphatidylglycerophosphatase and protein-tyrosine phosphatase dephosphorylates PGP to form phosphatidylglycerol (PG). Last, cardiolipin synthase catalyzes the synthesis of cardiolipin by transferring a phosphatidyl group from a second CDP-diacylglycerol to PG. It requires a divalent metal cation cofactor.

## References
PMID 15057822, PMID 22673903, PMID 15489334, PMID 15632090